One subsystem of Gut microbiome atlas model msp_1475, a genome-scale metabolic model of Bacteroidales bacterium M1 (metagenomic species pangenome msp_1475): 11 reactions.
The model file names no subsystems; reactions are grouped by the subsystem or pathway that their identifiers have in BiGG, VMH, KEGG or MetaCyc, so a group may be only a fragment of its pathway.

1. sn-Glycerol-3-phosphate:NAD+ 2-oxidoreductase, EC 1.1.1.8, 1.1.1.94, 1.1.1.261
   NADH + H+ + Glycerone-phosphate => NAD + Glycerol-3-phosphate  (cytosol)

2. CTP:sn-glycerol-3-phosphate cytidylyltransferase, EC 2.7.7.39
   CTP + Glycerol-3-phosphate <=> PPi + CDPglycerol  (cytosol)

3. CDPdiacylglycerol:sn-glycerol-3-phosphate 3-phosphatidyltransferase, EC 2.7.8.5
   Glycerol-3-phosphate + CDP-diacylglycerol => CMP + Phosphatidylglycerophosphate  (cytosol)

4. Phosphatidylglycerophosphate phosphohydrolase, EC 3.1.3.27
   H2O + Phosphatidylglycerophosphate => Phosphate + H+ + Phosphatidylglycerol  (cytosol)

5. cardiolipin synthase, EC 2.7.8.-
   2 Phosphatidylglycerol <=> Glycerol + Cardiolipin  (cytosol)

6. sn-Glycero-3-phosphocholine glycerophosphohydrolase, EC 3.1.4.2, 3.1.4.46
   H2O + Glycerophosphocholine => Glycerol-3-phosphate + Choline  (cytosol)

7. sn-Glycero-3-phosphoethanolamine glycerophosphohydrolase, EC 3.1.4.2, 3.1.4.46
   H2O + Glycerophosphoethanolamine => Glycerol-3-phosphate + Aminoethanol  (cytosol)

8. CTP:choline-phosphate cytidylyltransferase, EC 2.7.7.15
   CTP + Phosphocholine <=> PPi + CDPcholine  (cytosol)

9. CTP:phosphatidate cytidyltransferase, EC 2.7.7.41
   CTP + 1,2-diacyl-sn-glycerol 3-phosphate <=> PPi + CDP-diacylglycerol  (cytosol)

10. Phsophatidyl-L-serine carboxy-lyase, EC 4.1.1.65
   H+ + ps_BS => CO2 + Phosphatidylethanolamine  (cytosol)

11. Phosphatidylethanolamine 1-acylhydrolase, EC 3.1.1.32
   H2O + Phosphatidylethanolamine => Carboxylic acid + H+ + L-1-Lysophosphatidylethanolamine  (cytosol)

Subsystem: Glycerophospholipid metabolism